# Sulfur relay system - Chlamydia muridarum Nigg3 clone G0.1.1
KEGG pathway cmm04122
Organism: Chlamydia muridarum Nigg3 clone G0.1.1 (Prokaryotes > Bacteria > Chlamydiota > Chlamydia)
Genes are placed on KEGG's reference pathway by orthology. The organism may not use every step.
Only part of this genome's gene assignments is listed here.
Class: Genetic Information Processing > Folding, sorting and degradation

[Genes]
  NC80_02815: tRNA 2-thiouridylase [K00566; EC 2.8.1.13]
  NC80_00485: aminotransferase [K04487; EC 2.8.1.7]
  NC80_02665: cysteine desulfurase [K04487; EC 2.8.1.7]
